Arginine and proline metabolism in Homo sapiens
Subsystem of blankName (saracardoso/Metabolic_Models), a genome-scale metabolic model of Homo sapiens. It holds 65 reactions and 53 genes.

reaction | equation | compartment | EC | gene rule | PMID
MAR03809 | citrulline + H+ + Pi => carbamoyl-phosphate + ornithine | mitochondria | 2.1.3.3 | OTC | 12788037, 893420 Closed in the default model.
MAR03807 | AKG + ornithine <=> glutamate + L-glutamate 5-semialdehyde | mitochondria | 2.6.1.13 | OAT | 11465067, 3816496, 6819292
MAR03806 | glutamate + 2 H+ + NADH <=> H2O + L-glutamate 5-semialdehyde + NAD+ | mitochondria | 1.5.1.12 | ALDH4A1 | 1286669, 2211729
MAR03820 | 1-pyrroline-5-carboxylate + H+ + H2O <=> L-glutamate 5-semialdehyde | mitochondria | 1.5.1.12 | ALDH4A1 | 1286669, 2211729, 8621661
MAR03895 | ATP + glutamate => ADP + glutamyl-5-phosphate | mitochondria | 2.7.2.11 | ALDH18A1 | 10736367, 8761662
MAR03897 | glutamyl-5-phosphate + H+ + NADPH => L-glutamate 5-semialdehyde + NADP+ + Pi | mitochondria | 1.2.1.41 | ALDH18A1 | 10736367, 8761662
MAR08416 | acetyl-CoA + glutamate => CoA + H+ + N-acetyl-L-glutamate | mitochondria | - | NAGS | - Closed in the default model.
MAR03816 | arginine + H2O => ornithine + urea | cytosol | 3.5.3.1 | ARG2 or ARG1 | 12055339, 3583682, 743206, 9144563
MAR04212 | H+ + ornithine => CO2 + putrescine | cytosol | 4.1.1.17 | ODC1 | 10623504, 15670771, 6853503, 8608396
MAR04075 | putrescine + S-adenosylmethioninamine => 5-methylthioadenosine + H+ + spermidine | cytosol | 2.5.1.16 | SRM | 2730590, 3109311
MAR05384 | 5-methylthioadenosine + Pi => adenine + methylthioribose-1p | cytosol | 2.4.2.28 | MTAP | 1903946, 415762, 5378381, 7732755
MAR04077 | S-adenosylmethioninamine + spermidine => 5-methylthioadenosine + H+ + spermine | cytosol | 2.5.1.16, 2.5.1.22 | SMS or SRM | 2730590, 3109311
MAR06938 | CoA + H+ + N1-acetylspermidine <=> acetyl-CoA + spermidine | cytosol | 2.3.1.57 | SAT1 or SAT2 | 10978316
MAR06940 | CoA + H+ + N8-acetylspermidine <=> acetyl-CoA + spermidine | cytosol | - | - | -
MAR08603 | acetyl-CoA + putrescine => CoA + H+ + N-acetylputrescine | cytosol | 2.3.1.57 | SAT1 or SAT2 | -
MAR08604 | H2O + N-acetylputrescine + O2 => H+ + H2O2 + N4-acetylaminobutanal + NH3 | cytosol | 1.4.3.4 | AOC1 or MAOB or AOC3 or AOC2 or MAOA | -
MAR08605 | H2O + N4-acetylaminobutanal + NAD+ => 4-acetamidobutanoate + 2 H+ + NADH | cytosol | 1.2.1.3 | ALDH3A2 or ALDH2 or ALDH1B1 or ALDH9A1 or ALDH7A1 | -
MAR06965 | dehydrospermidine + H+ + NADH <=> NAD+ + spermidine | cytosol | 2.5.1.46 | DHPS | 9188485, 9188485, 9188485, 9188485
MAR08606 | H2O + O2 + putrescine => 4-aminobutanal + H+ + H2O2 + NH3 | cytosol | 1.4.3.22 | AOC1 or AOC2 | - Closed in the default model.
MAR08425 | H2O + N-acetylornithine <=> acetate + ornithine | cytosol | 3.5.1.14 | ABHD14A-ACY1 or ACY1 | -
MAR03832 | arginine + H2O => citrulline + H+ + NH3 | cytosol | 3.5.3.6 | - | - Closed in the default model.
MAR03956 | CO2 + H2O => H+ + HCO3- | mitochondria | 4.2.1.1 | CA5B or CA5A | -
MAR04073 | H+ + SAM => CO2 + S-adenosylmethioninamine | cytosol | 4.1.1.50 | AMD1 | 1764068
MAR04190 | arginine + H+ + NADPH + O2 => H2O + N-(omega)-hydroxyarginine + NADP+ | cytosol | 1.14.13.39 | NOS2 or NOS1 or NOS3 | 11125020, 7515853 Closed in the default model.
MAR03993 | 2 N-(omega)-hydroxyarginine + NADPH + 2 O2 => 2 citrulline + H+ + 2 H2O + NADP+ + 2 NO | cytosol | 1.14.13.39 | NOS2 or NOS1 or NOS3 | - Closed in the default model.
MAR04191 | arginine + H+ => agmatine + CO2 | mitochondria | 4.1.1.19 | AZIN2 | 10800966, 14738999
MAR04424 | agmatine + H2O => putrescine + urea | mitochondria | 3.5.3.11 | AGMAT | 11804860, 14648699
MAR04422 | H+ + ornithine => CO2 + putrescine | extracellular | 4.1.1.17 | ODC1 | 10623504, 15670771, 6853503, 8608396
MAR04423 | H2O + O2 + putrescine => 4-aminobutanal + H+ + H2O2 + NH3 | extracellular | 1.4.3.10, 1.4.3.6 | AOC1 or AOC3 or AOC2 | 12072962, 15795708, 17006978, 6403048 Closed in the default model.
MAR04583 | creatine + H+ + SAH <=> guanidinoacetate + SAM | cytosol | 2.1.1.2 | GAMT | 11165387, 12969151, 13192118, 15465786, 8547310
MAR06932 | H2O + O2 + spermine => H+ + H2O2 + NH3 + spermine monoaldehyde | extracellular | 1.4.3.6, 1.4.3.21, 1.4.3.22 | AOC1 or AOC3 or AOC2 | 7040832, 10047787 Closed in the default model.
MAR06935 | H2O + O2 + spermine monoaldehyde => H+ + H2O2 + NH3 + spermine dialdehyde | extracellular | 1.4.3.6, 1.4.3.21, 1.4.3.22 | AOC1 or AOC3 or AOC2 | 10047787, 7040832 Closed in the default model.
MAR06942 | H2O + O2 + spermidine => H+ + H2O2 + NH3 + spermidine monoaldehyde 1 | extracellular | 1.4.3.6, 1.4.3.21, 1.4.3.22 | AOC1 or AOC3 or AOC2 | 10047787, 7040832 Closed in the default model.
MAR06948 | H2O + O2 + spermidine monoaldehyde 1 => H+ + H2O2 + NH3 + spermidine dialdehyde | extracellular | 1.4.3.6, 1.4.3.21, 1.4.3.22 | AOC1 or AOC3 or AOC2 | 7040832, 10047787 Closed in the default model.
MAR06945 | H2O + O2 + spermidine => H+ + H2O2 + NH3 + spermidine monoaldehyde 2 | extracellular | 1.4.3.6, 1.4.3.21, 1.4.3.22 | AOC1 or AOC3 or AOC2 | 7040832, 10047787 Closed in the default model.
MAR06951 | H2O + O2 + spermidine monoaldehyde 2 => H+ + H2O2 + NH3 + spermidine dialdehyde | extracellular | 1.4.3.6, 1.4.3.21, 1.4.3.22 | AOC1 or AOC3 or AOC2 | 10047787, 7040832 Closed in the default model.
MAR06966 | 1,3-diaminopropane + 1-pyrroline <=> dehydrospermidine | cytosol | 2.5.1.46 | DHPS | 9188485, 9188485, 9188485, 9188485
MAR08426 | arginine + H2O => ornithine + urea | mitochondria | 3.5.3.1 | ARG2 or ARG1 | -
MAR08427 | ADP + creatine-phosphate + H+ => ATP + creatine | mitochondria | 2.7.3.2 | CKM or CKMT2 or CKB or CKMT1A or CKMT1B | - Closed in the default model.
MAR08431 | creatine-phosphate => creatinine + Pi | cytosol | - | - | -
MAR08432 | FAD + sarcosine + THF => 5,10-methylene-THF + FADH2 + glycine | mitochondria | 1.5.8.3 | SARDH | -
MAR00251: 2, 3-Diketo-5-Methylthio-1-Phosphopentane Degradation Reaction | 2,3-diketo-5-methylthiopentyl-1-phosphate + H2O + O2 => 4-methylthio-2-oxobutanoic acid + formate + 2 H+ + Pi | cytosol | - | - | 2543672 Closed in the default model.
MAR08607 | 4-methylthio-2-oxobutanoic acid + glutamine + 2 H+ => glutamate + methionine | cytosol | - | - | -
MAR02023: L-Arginine, NADPH:Oxygen Oxidoreductase (Nitric-Oxide-Forming) | arginine + 2 NADPH + 2 O2 => citrulline + 2 H2O + 2 NADP+ + NO | cytosol | 1.14.13.39 | NOS2 or NOS1 or NOS3 | 11125020, 7515853
MAR03819 | 1-pyrroline-5-carboxylate + H+ + H2O <=> L-glutamate 5-semialdehyde | cytosol | 1.5.1.12 | ALDH4A1 | -
MAR03833 | 1-pyrroline-5-carboxylate + 2 H+ + NADPH => NADP+ + proline | cytosol | 1.5.1.2 | PYCR3 or PYCR2 or PYCR1 or LEFTY1 | 12514185, 2722838, 3768405, 6250440 Closed in the default model.
MAR04776 | AKG + O2 + proline => CO2 + succinate + trans-4-hydroxy-L-proline | cytosol | 1.14.11.2 | P4HA2 or P4HA1 or P4HA3 | - Closed in the default model.
MAR04778 | NAD+ + trans-4-hydroxy-L-proline => 2 H+ + L-1-pyrroline-3-hydroxy-5-carboxylate + NADH | cytosol | 1.5.1.2 | PYCR3 or PYCR2 or PYCR1 or LEFTY1 | 12514185, 3768405, 6250440, 675382 Closed in the default model.
MAR04780 | NADP+ + trans-4-hydroxy-L-proline => 2 H+ + L-1-pyrroline-3-hydroxy-5-carboxylate + NADPH | cytosol | 1.5.1.2 | PYCR3 or PYCR2 or PYCR1 or LEFTY1 | 12514185, 3768405, 6250440, 675382 Closed in the default model.
MAR08610 | FAD + proline => 1-pyrroline-5-carboxylate + FADH2 + H+ | cytosol | 1.5.99.8 | PRODH2 | -
MAR03835 | 1-pyrroline-5-carboxylate + 2 H+ + NADH => NAD+ + proline | cytosol | 1.5.1.2 | PYCR3 or PYCR2 or PYCR1 or LEFTY1 | 12376638, 12514185, 16730026, 3768405, 6250440, 9003320 Closed in the default model.
MAR03837 | 1-pyrroline-5-carboxylate + 2 H+ + NADH => NAD+ + proline | mitochondria | 1.5.1.2 | PYCR3 or PYCR2 or PYCR1 or LEFTY1 | - Closed in the default model.
MAR04777 | AKG + O2 + proline => CO2 + succinate + trans-4-hydroxy-L-proline | mitochondria | 1.14.11.2 | P4HA2 or P4HA1 or P4HA3 | - Closed in the default model.
MAR04779 | NAD+ + trans-4-hydroxy-L-proline => 2 H+ + L-1-pyrroline-3-hydroxy-5-carboxylate + NADH | mitochondria | 1.5.1.2 | PYCR3 or PYCR2 or PYCR1 or LEFTY1 | 12514185, 3768405, 6250440, 675382 Closed in the default model.
MAR04784 | 2 H2O + L-1-pyrroline-3-hydroxy-5-carboxylate + NAD+ => H+ + L-erythro-4-hydroxyglutamate + NADH | mitochondria | 1.5.1.12 | ALDH4A1 | 1286669, 15535970, 2211729
MAR04786 | AKG + L-erythro-4-hydroxyglutamate => 4-hydroxy-2-oxoglutarate + glutamate | mitochondria | 2.6.1.1, 2.6.1.23 | GOT1 or GOT2 | -
MAR04787 | 4-hydroxy-2-oxoglutarate => glyoxalate + pyruvate | mitochondria | 4.1.3.16 | HOGA1 | -
MAR08097 | 2 H+ + L-erythro-4-hydroxyglutamate + NADH <=> H2O + L-4-hydroxyglutamate semialdehyde + NAD+ | mitochondria | 1.5.1.12 | ALDH4A1 | -
MAR08096 | H+ + H2O + L-1-pyrroline-3-hydroxy-5-carboxylate <=> L-4-hydroxyglutamate semialdehyde | mitochondria | 1.5.1.12 | ALDH4A1 | -
MAR08098 | L-erythro-4-hydroxyglutamate + OAA => 4-hydroxy-2-oxoglutarate + aspartate | mitochondria | 2.6.1.21 | GOT2 | -
MAR04785 | 2 H2O + L-1-pyrroline-3-hydroxy-5-carboxylate + NADP+ => H+ + L-erythro-4-hydroxyglutamate + NADPH | mitochondria | 1.5.1.12 | ALDH4A1 | 1286669, 2211729
MAR04781 | NADP+ + trans-4-hydroxy-L-proline => 2 H+ + L-1-pyrroline-3-hydroxy-5-carboxylate + NADPH | mitochondria | 1.5.1.2 | PYCR3 or PYCR2 or PYCR1 or LEFTY1 | 12514185, 3768405, 6250440, 675382
MAR08611 | FAD + proline => 1-pyrroline-5-carboxylate + FADH2 + H+ | mitochondria | 1.5.99.8 | PRODH or PRODH2 | - Closed in the default model.
MAR03838 | 1-pyrroline-5-carboxylate + H+ + ubiquinol => proline + ubiquinone | mitochondria | 1.5.99.8 | PRODH or PRODH2 | 18506409 Closed in the default model.
MAR08609 | 1-pyrroline-5-carboxylate + 2 H+ + NADPH => NADP+ + proline | mitochondria | 1.5.1.2 | PYCR3 or PYCR2 or PYCR1 or LEFTY1 | - Closed in the default model.